One subsystem of output_orthofinder_from_LF82 (PaulineGHG/aucomana), a genome-scale metabolic model of an organism or community that the file does not name: 3 reactions and 5 genes.

- ATP + acetate ⇌ ADP + acetyl phosphate in the cytosol. acetate kinase, encoded by (SF2372) or (SF3155).
- phosphate + acetyl-CoA ⇌ acetyl phosphate + CoA in the cytosol. Phosphate acetyltransferase, encoded by SF2373.
- formate + acetyl-CoA ⇌ pyruvate + CoA in the cytosol. Formate acetyltransferase 2, encoded by (SF0773) or (SF0898).

Subsystem: pyruvate fermentation to acetate IV